Pathway: Terpenoid backbone biosynthesis - Clostridium perfringens SM101
KEGG pathway cpr00900
Organism: Clostridium perfringens SM101 (Prokaryotes > Bacteria > Clostridia > Clostridium)
Projected from a reference pathway through KEGG orthologs, so not all of it need apply to this organism.
Class: Metabolism > Metabolism of terpenoids and polyketides

## C5 isoprenoid biosynthesis, non-mevalonate pathway (module M00096, partly present)
Step 1: D-Glyceraldehyde 3-phosphate + Pyruvate <=> 1-Deoxy-D-xylulose 5-phosphate. Pyruvate + D-Glyceraldehyde 3-phosphate <=> 1-Deoxy-D-xylulose 5-phosphate + CO2 (R05636, EC 2.2.1.7). Catalysed by 1-deoxy-D-xylulose-5-phosphate synthase: dxs (CPR_1787).
Step 2: 1-Deoxy-D-xylulose 5-phosphate => 2-C-Methyl-D-erythritol 4-phosphate. 2-C-Methyl-D-erythritol 4-phosphate + NADP+ <=> 1-Deoxy-D-xylulose 5-phosphate + NADPH + H+ (R05688, EC 1.1.1.267). Catalysed by 1-deoxy-D-xylulose-5-phosphate reductoisomerase: dxr (CPR_1666).
Step 3: 2-C-Methyl-D-erythritol 4-phosphate => 4-(Cytidine 5'-diphospho)-2-C-methyl-D-erythritol. 2-C-Methyl-D-erythritol 4-phosphate + CTP <=> 4-(Cytidine 5'-diphospho)-2-C-methyl-D-erythritol + Diphosphate (R05633, EC 2.7.7.60). Catalysed by 2-C-methyl-D-erythritol 4-phosphate cytidylyltransferase: ispD (CPR_2426).
Step 4: 4-(Cytidine 5'-diphospho)-2-C-methyl-D-erythritol => 2-Phospho-4-(cytidine 5'-diphospho)-2-C-methyl-D-erythritol. 4-(Cytidine 5'-diphospho)-2-C-methyl-D-erythritol + ATP <=> 2-Phospho-4-(cytidine 5'-diphospho)-2-C-methyl-D-erythritol + ADP (R05634, EC 2.7.1.148). Catalysed by 4-diphosphocytidyl-2-C-methyl-D-erythritol kinase: ispE (CPR_2186).
Step 5: 2-Phospho-4-(cytidine 5'-diphospho)-2-C-methyl-D-erythritol => 2-C-Methyl-D-erythritol 2,4-cyclodiphosphate. 2-Phospho-4-(cytidine 5'-diphospho)-2-C-methyl-D-erythritol <=> 2-C-Methyl-D-erythritol 2,4-cyclodiphosphate + CMP (R05637, EC 4.6.1.12). Catalysed by 2-C-methyl-D-erythritol 2,4-cyclodiphosphate synthase: ispF (CPR_2302).
Step 6: 2-C-Methyl-D-erythritol 2,4-cyclodiphosphate => 1-Hydroxy-2-methyl-2-butenyl 4-diphosphate. 2-C-Methyl-D-erythritol 2,4-cyclodiphosphate + 2 Reduced ferredoxin <=> 1-Hydroxy-2-methyl-2-butenyl 4-diphosphate + H2O + 2 Oxidized ferredoxin (R08689, EC 1.17.7.1). Catalysed by (E)-4-hydroxy-3-methylbut-2-enyl-diphosphate synthase: ispG (CPR_1664). Alternatively: 1-Hydroxy-2-methyl-2-butenyl 4-diphosphate + H2O + Oxidized flavodoxin <=> 2-C-Methyl-D-erythritol 2,4-cyclodiphosphate + Reduced flavodoxin (R10859, EC 1.17.7.3). Catalysed by (E)-4-hydroxy-3-methylbut-2-enyl-diphosphate synthase: ispG.
Step 7: 1-Hydroxy-2-methyl-2-butenyl 4-diphosphate => Isopentenyl diphosphate. 1-Hydroxy-2-methyl-2-butenyl 4-diphosphate + 2 Reduced ferredoxin + 2 H+ <=> Isopentenyl diphosphate + 2 Oxidized ferredoxin + H2O (R05884, EC 1.17.7.4). Catalysed by 4-hydroxy-3-methylbut-2-en-1-yl diphosphate reductase: ispH (CPR_1152).
Step 8: Isopentenyl diphosphate <=> Dimethylallyl diphosphate. Reaction R01123. No gene is listed for this step.

## C10-C20 isoprenoid biosynthesis, bacteria (module M00364, partly present)
Step 1: Dimethylallyl diphosphate + Isopentenyl diphosphate => Geranyl diphosphate. Dimethylallyl diphosphate + Isopentenyl diphosphate <=> Diphosphate + Geranyl diphosphate (R01658, EC 2.5.1.1). Catalysed by geranylgeranyl diphosphate synthase, type II: ispA (CPR_1788).
Step 2: Geranyl diphosphate + Isopentenyl diphosphate => trans,trans-Farnesyl diphosphate. Geranyl diphosphate + Isopentenyl diphosphate <=> Diphosphate + trans,trans-Farnesyl diphosphate (R02003, EC 2.5.1.10). Catalysed by geranylgeranyl diphosphate synthase, type II: ispA.
Step 3: trans,trans-Farnesyl diphosphate + Isopentenyl diphosphate => Geranylgeranyl diphosphate. trans,trans-Farnesyl diphosphate + Isopentenyl diphosphate <=> Diphosphate + Geranylgeranyl diphosphate (R02061, EC 2.5.1.29). Catalysed by geranylgeranyl diphosphate synthase, type II: ispA.

## Further reactions
* Acetyl-CoA <=> Acetoacetyl-CoA. 2 Acetyl-CoA <=> CoA + Acetoacetyl-CoA (R00238, EC 2.3.1.9). Catalysed by acetyl-CoA C-acetyltransferase: CPR_2170.
* 1-Hydroxy-2-methyl-2-butenyl 4-diphosphate => Dimethylallyl diphosphate. Dimethylallyl diphosphate + 2 Oxidized ferredoxin + H2O <=> 1-Hydroxy-2-methyl-2-butenyl 4-diphosphate + 2 Reduced ferredoxin + 2 H+ (R08210, EC 1.17.7.4). Catalysed by 4-hydroxy-3-methylbut-2-en-1-yl diphosphate reductase: ispH.
* trans,trans-Farnesyl diphosphate => di-trans,poly-cis-Undecaprenyl diphosphate. trans,trans-Farnesyl diphosphate + 8 Isopentenyl diphosphate <=> di-trans,poly-cis-Undecaprenyl diphosphate + 8 Diphosphate (R06447, EC 2.5.1.31). Catalysed by undecaprenyl diphosphate synthase: CPR_1528, uppS (CPR_1668).
